Pathway: D-Amino acid metabolism - Methanococcus maripaludis C5
KEGG pathway mmq00470
Organism: Methanococcus maripaludis C5 (Prokaryotes > Archaea > Methanobacteriota > Methanococcus)
Derived from the reference map by orthology, which does not show that the pathway is active here.
Class: Metabolism > Metabolism of other amino acids

Reactions
- L-Alanine <=> D-Alanine (R00401, EC 5.1.1.1). Catalysed by alanine racemase: MmarC5_0063.
- D-Glutamine => D-Glutamate. D-Glutamine + H2O <=> D-Glutamate + Ammonia (R01579, EC 3.5.1.2). Catalysed by phosphoribosylformylglycinamidine synthase subunit PurQ / glutaminase: MmarC5_1497.
- LL-2,6-Diaminoheptanedioate <=> meso-2,6-Diaminoheptanedioate (R02735, EC 5.1.1.7). Catalysed by diaminopimelate epimerase: MmarC5_0724.
- meso-2,6-Diaminoheptanedioate => L-Lysine. meso-2,6-Diaminoheptanedioate <=> L-Lysine + CO2 (R00451, EC 4.1.1.20). Catalysed by diaminopimelate decarboxylase: MmarC5_0390.
